One subsystem of Results_151015_negative_control_0.25_iMM904_NADcorrected_1127_FTHFLm (tlawrence3/Tasmanian-Devil), a genome-scale metabolic model of Saccharomyces cerevisiae S288C: 4 reactions and 3 genes.
The model file names no subsystems; reactions are grouped by the subsystem or pathway that their identifiers have in BiGG, VMH, KEGG or MetaCyc, so a group may be only a fragment of its pathway.

1. Fatty acid  CoA ligase  hexadecanoate, EC 6.2.1.3
   ATP + Coenzyme_A + Hexadecanoate n C160 <-> AMP + Palmitoyl CoA n C160CoA + Diphosphate  (cytosol)
   Genes: FAA1 [YOR317W] or FAA3 [YIL009W] or FAA4 [YMR246W]

2. Fatty acid  CoA ligase  hexadecenoate
   ATP + Coenzyme_A + Hexadecenoate n C161 <-> AMP + Hexadecenoyl CoA n C161CoA + Diphosphate  (cytosol)
   Genes: FAA1 [YOR317W] or FAA3 [YIL009W] or FAA4 [YMR246W]

3. Fatty acid  CoA ligase  octadecanoate, EC 6.2.1.3
   ATP + Coenzyme_A + octadecanoate n C180 <-> AMP + Diphosphate + Stearoyl CoA n C180CoA  (cytosol)
   Genes: FAA1 [YOR317W] or FAA3 [YIL009W] or FAA4 [YMR246W]

4. Fatty acid  CoA ligase  octadecenoate
   ATP + Coenzyme_A + octadecenoate n C181 <-> AMP + Octadecenoyl CoA n C181CoA + Diphosphate  (cytosol)
   Genes: FAA1 [YOR317W] or FAA3 [YIL009W] or FAA4 [YMR246W]

Subsystem: Fatty acid activation